Pathway: Lysine biosynthesis - Vibrio vulnificus MO6-24/O
KEGG pathway vvm00300
Organism: Vibrio vulnificus MO6-24/O (Prokaryotes > Bacteria > other Gammaproteobacteria > Vibrio)
Genes are placed on KEGG's reference pathway by orthology. The organism may not use every step.
Only part of this genome's gene assignments is listed here.
Class: Metabolism > Amino acid metabolism

Lysine biosynthesis, succinyl-DAP pathway, aspartate => lysine (module M00016, complete in this genome)
1. L-Aspartate => 4-Phospho-L-aspartate. ATP + L-Aspartate <=> ADP + 4-Phospho-L-aspartate (R00480, EC 2.7.2.4). Catalysed by aspartate kinase: VVMO6_00354, VVMO6_00503; bifunctional aspartokinase / homoserine dehydrogenase 1: VVMO6_02542; bifunctional aspartokinase / homoserine dehydrogenase 2: VVMO6_00306.
2. 4-Phospho-L-aspartate => L-Aspartate 4-semialdehyde. L-Aspartate 4-semialdehyde + Orthophosphate + NADP+ <=> 4-Phospho-L-aspartate + NADPH + H+ (R02291, EC 1.2.1.11). Catalysed by aspartate-semialdehyde dehydrogenase: VVMO6_00872, VVMO6_02047.
3. L-Aspartate 4-semialdehyde => (2S,4S)-4-Hydroxy-2,3,4,5-tetrahydrodipicolinate. L-Aspartate 4-semialdehyde + Pyruvate <=> (2S,4S)-4-Hydroxy-2,3,4,5-tetrahydrodipicolinate + H2O (R10147, EC 4.3.3.7). Catalysed by 4-hydroxy-tetrahydrodipicolinate synthase: VVMO6_00796.
4. (2S,4S)-4-Hydroxy-2,3,4,5-tetrahydrodipicolinate => 2,3,4,5-Tetrahydrodipicolinate. 2,3,4,5-Tetrahydrodipicolinate + NAD+ + H2O <=> (2S,4S)-4-Hydroxy-2,3,4,5-tetrahydrodipicolinate + NADH + H+ (R04198, EC 1.17.1.8). Catalysed by 4-hydroxy-tetrahydrodipicolinate reductase: VVMO6_02566. Alternatively: 2,3,4,5-Tetrahydrodipicolinate + NADP+ + H2O <=> (2S,4S)-4-Hydroxy-2,3,4,5-tetrahydrodipicolinate + NADPH + H+ (R04199, EC 1.17.1.8). Catalysed by 4-hydroxy-tetrahydrodipicolinate reductase: VVMO6_02566.
5. 2,3,4,5-Tetrahydrodipicolinate => N-Succinyl-2-L-amino-6-oxoheptanedioate. Succinyl-CoA + 2,3,4,5-Tetrahydrodipicolinate + H2O <=> CoA + N-Succinyl-2-L-amino-6-oxoheptanedioate (R04365, EC 2.3.1.117). Catalysed by 2,3,4,5-tetrahydropyridine-2,6-dicarboxylate N-succinyltransferase: VVMO6_00680.
6. N-Succinyl-2-L-amino-6-oxoheptanedioate <=> N-Succinyl-LL-2,6-diaminoheptanedioate. N-Succinyl-LL-2,6-diaminoheptanedioate + 2-Oxoglutarate <=> N-Succinyl-2-L-amino-6-oxoheptanedioate + L-Glutamate (R04475, EC 2.6.1.17). Catalysed by acetylornithine/N-succinyldiaminopimelate aminotransferase: VVMO6_00258.
7. N-Succinyl-LL-2,6-diaminoheptanedioate => LL-2,6-Diaminoheptanedioate. N-Succinyl-LL-2,6-diaminoheptanedioate + H2O <=> Succinate + LL-2,6-Diaminoheptanedioate (R02734, EC 3.5.1.18). Catalysed by succinyl-diaminopimelate desuccinylase: VVMO6_00800.
8. LL-2,6-Diaminoheptanedioate <=> meso-2,6-Diaminoheptanedioate (R02735, EC 5.1.1.7). Catalysed by diaminopimelate epimerase: VVMO6_00103.
9. meso-2,6-Diaminoheptanedioate => L-Lysine. meso-2,6-Diaminoheptanedioate <=> L-Lysine + CO2 (R00451, EC 4.1.1.20). Catalysed by diaminopimelate decarboxylase: VVMO6_00102.

Further reactions
  meso-2,6-Diaminoheptanedioate => UDP-N-acetylmuramoyl-L-alanyl-gamma-D-glutamyl-meso-2,6-diaminopimelate. ATP + UDP-N-acetylmuramoyl-L-alanyl-D-glutamate + meso-2,6-Diaminoheptanedioate <=> ADP + Orthophosphate + UDP-N-acetylmuramoyl-L-alanyl-gamma-D-glutamyl-meso-2,6-diaminopimelate (R02788, EC 6.3.2.13). Catalysed by UDP-N-acetylmuramoyl-L-alanyl-D-glutamate--2,6-diaminopimelate ligase: VVMO6_02582.
  UDP-N-acetylmuramoyl-L-alanyl-gamma-D-glutamyl-meso-2,6-diaminopimelate => UDP-N-acetylmuramoyl-L-alanyl-D-glutamyl-6-carboxy-L-lysyl-D-alanyl-D-alanine. ATP + UDP-N-acetylmuramoyl-L-alanyl-gamma-D-glutamyl-meso-2,6-diaminopimelate + D-Alanyl-D-alanine <=> ADP + Orthophosphate + UDP-N-acetylmuramoyl-L-alanyl-D-glutamyl-6-carboxy-L-lysyl-D-alanyl-D-alanine (R04617, EC 6.3.2.10). Catalysed by UDP-N-acetylmuramoyl-tripeptide--D-alanyl-D-alanine ligase: VVMO6_02581.
  L-Homoserine <=> L-Aspartate 4-semialdehyde. L-Homoserine + NAD+ <=> L-Aspartate 4-semialdehyde + NADH + H+ (R01773, EC 1.1.1.3). Catalysed by bifunctional aspartokinase / homoserine dehydrogenase 1: VVMO6_02542; bifunctional aspartokinase / homoserine dehydrogenase 2: VVMO6_00306.
  L-Homoserine <=> L-Aspartate 4-semialdehyde. L-Homoserine + NADP+ <=> L-Aspartate 4-semialdehyde + NADPH + H+ (R01775, EC 1.1.1.3). Catalysed by bifunctional aspartokinase / homoserine dehydrogenase 1: VVMO6_02542; bifunctional aspartokinase / homoserine dehydrogenase 2: VVMO6_00306.

Modules complete in this genome
  Lysine biosynthesis, succinyl-DAP pathway, aspartate => lysine (M00016)
